One subsystem of filtered-Reactions.tbl (DriesClose/Validation-PaRMMoSaHN), a genome-scale metabolic model of an organism or community that the file does not name: 3 reactions and 2 genes.

reaction | equation | compartment | EC | gene rule | PMID
Cysteine hydrogen-sulfide-lyase (adding HCN) | HCN + Cysteine ⇌ H+ + H2S + L-3-Cyanoalanine | cytosol | 4.4.1.9 | KDHFCO_02640 or KDHFCO_09210 | -
L-cysteine hydrogen-sulfide-lyase (adding HCN) | L-Cysteine + HCN → H+ + H2S + L-3-Cyanoalanine | cytosol | 4.4.1.9 | KDHFCO_02640 or KDHFCO_09210 | -
Cysteine hydrogen-sulfide-lyase (adding HCN) | HCN + D-Cysteine → H+ + H2S + L-3-Cyanoalanine | cytosol | 4.4.1.9 | KDHFCO_02640 or KDHFCO_09210 | -

Genes: KDHFCO_02640, KDHFCO_09210

Subsystem: cyanide detoxification I